A KEGG organism pathway
Organism: Rossellomorea sp. DA94 (Prokaryotes > Bacteria > Bacilli > Rossellomorea)
Derived from the reference map by orthology, which does not show that the pathway is active here.
Only part of this genome's gene assignments is listed here.

Interactions and regulation (reference wiring, genes placed by orthology)
- Bacitracin/Ramoplanin A2/Vancomycin is linked to P8596_02680 [liaS] (relation type not given).
- P8596_02680 [liaS] activates P8596_02685 [liaR] by phosphorylation.
- P8596_02685 [liaR] induces expression of P8596_02680 [liaS] and P8596_02685 [liaR].
- walK activates yycF by phosphorylation.
- P8596_10155 [cheA] activates P8596_10150 [cheB] by phosphorylation.
- P8596_02190 [kinB]/P8596_07350 [kinB] activates P8596_22975 [spo0F] by phosphorylation.
- P8596_08860 [kinE] activates P8596_22975 [spo0F] and spo0A by phosphorylation.
- (S)-Malate is linked to dcuS (relation type not given).

Genes
- glsA (P8596_09340): glutaminase [K01425; EC 3.5.1.2]
- kdpA (P8596_18630): potassium-transporting ATPase potassium-binding subunit [K01546]
- kdpB (P8596_18625): potassium-transporting ATPase ATP-binding subunit [K01547; EC 7.2.2.6]
- kdpC (P8596_18620): potassium-transporting ATPase KdpC subunit [K01548]
- wecB (P8596_10505): UDP-N-acetylglucosamine 2-epimerase (non-hydrolysing) [K01791; EC 5.1.3.14]
- glnA (P8596_10755): glutamine synthetase [K01915; EC 6.3.1.2]
- P8596_18515: COX15/CtaA family protein [K02259; EC 1.17.99.9]
- dnaA (P8596_00005): chromosomal replication initiator protein [K02313]
- flgM (P8596_21275): negative regulator of flagellin synthesis FlgM [K02398]
- hag (P8596_21240): flagellin [K02406]
- P8596_22975: response regulator [K02490]
- motA (P8596_02965): chemotaxis protein MotA [K02556]
- motP (P8596_19005): chemotaxis protein MotA [K02556]
- rpoN (P8596_20840): RNA polymerase sigma-54 factor [K03092]
- P8596_10155: chemotaxis protein CheA [K03407; EC 2.7.13.3]
- P8596_10150: chemotaxis response regulator protein-glutamate methylesterase [K03412; EC 3.1.1.61, 3.5.1.44]
- csrA (P8596_21245): carbon storage regulator [K03563]
- vanY (P8596_04275): VanY-A/VanY-F/VanY-M family D-Ala-D-Ala carboxypeptidase [K07260; EC 3.4.17.14]
- walK (P8596_23645): two-component system, OmpR family, sensor histidine kinase VicK [K07652; EC 2.7.13.3]
- yycF (P8596_23650): two-component system, OmpR family, response regulator VicR [K07668]
- P8596_02190: ATP-binding protein [K07697; EC 2.7.13.3]
- P8596_07350: HAMP domain-containing sensor histidine kinase [K07697; EC 2.7.13.3]
- spo0A (P8596_15160): two-component system, response regulator, stage 0 sporulation protein A [K07699]
- P8596_07140: sensor histidine kinase [K07718; EC 2.7.13.3]
- dcuS (P8596_07980): two-component system, CitB family, sensor histidine kinase MalK [K11614; EC 2.7.13.3]
- P8596_02680: sensor histidine kinase [K11617; EC 2.7.13.3]
- P8596_02685: response regulator transcription factor [K11618]
- liaF (P8596_02675): lia operon protein LiaF [K11622]
- liaF (P8596_07885): lia operon protein LiaF [K11622]
- P8596_04585: DctP family TRAP transporter solute-binding subunit [K11688]
- P8596_04730: TRAP transporter substrate-binding protein [K11688]
- P8596_08860: PAS domain S-box protein [K13533; EC 2.7.13.3]

Name of this pathway: Two-component system - Rossellomorea sp. DA94
KEGG pathway rod02020
Class: Environmental Information Processing > Signal transduction

Two-component signal transduction systems enable bacteria to sense, respond, and adapt to changes in their environment or in their intracellular state. Each two-component system consists of a sensor protein-histidine kinase (HK) and a response regulator (RR). In the prototypical two-component pathway, the sensor HK phosphorylates its own conserved His residue in response to a signal(s) in the environment. Subsequently, the phosphoryl group of HK is transferred onto a specific Asp residue on the RR. The activated RR can then effect changes in cellular physiology, often by regulating gene expression. Two-component pathways thus often enable cells to sense and respond to stimuli by inducing changes in transcription.
